# Biosynthesis of secondary metabolites - Schistocerca gregaria (desert locust) (part 1 of 2)
KEGG pathway sgre01110
Organism: Schistocerca gregaria (desert locust) (Eukaryotes > Animals > Insects > other Insecta)
Genes are placed on KEGG's reference pathway by orthology. The organism may not use every step.
Class: Pathway map

[Heme biosynthesis, animals and fungi, glycine => heme (module M00868, complete in this genome)]
1) Glycine <=> 5-Aminolevulinate. Succinyl-CoA + Glycine <=> 5-Aminolevulinate + CoA + CO2 (R00830, EC 2.3.1.37). Catalysed by 5-aminolevulinate synthase: Alas (126297581).
2) 5-Aminolevulinate <=> Porphobilinogen. 2 5-Aminolevulinate <=> Porphobilinogen + 2 H2O (R00036, EC 4.2.1.24). Catalysed by porphobilinogen synthase: 126298799.
3) Porphobilinogen <=> Hydroxymethylbilane. 4 Porphobilinogen + H2O <=> Hydroxymethylbilane + 4 Ammonia (R00084, EC 2.5.1.61). Catalysed by hydroxymethylbilane synthase: l(3)02640 (126334891).
4) Hydroxymethylbilane <=> Uroporphyrinogen III. Hydroxymethylbilane <=> Uroporphyrinogen III + H2O (R03165, EC 4.2.1.75). Catalysed by uroporphyrinogen-III synthase: 126356229.
5) Uroporphyrinogen III <=> Coproporphyrinogen III. Uroporphyrinogen III <=> Coproporphyrinogen III + 4 CO2 (R03197, EC 4.1.1.37). Catalysed by uroporphyrinogen decarboxylase: Urod (126298681).
6) Coproporphyrinogen III <=> Protoporphyrinogen IX. Coproporphyrinogen III + Oxygen <=> Protoporphyrinogen IX + 2 CO2 + 2 H2O (R03220, EC 1.3.3.3). Catalysed by coproporphyrinogen III oxidase: Coprox (126299602).
7) Protoporphyrinogen IX <=> Protoporphyrin. Protoporphyrinogen IX + 3 Oxygen <=> Protoporphyrin + 3 Hydrogen peroxide (R03222, EC 1.3.3.4). Catalysed by protoporphyrinogen/coproporphyrinogen III oxidase: Ppox (126283278).
8) Protoporphyrin <=> Heme. Protoporphyrin + Fe2+ <=> Heme + 2 H+ (R00310, EC 4.98.1.1). Catalysed by protoporphyrin/coproporphyrin ferrochelatase: FeCH (126266624).

[C10-C20 isoprenoid biosynthesis, non-plant eukaryotes (module M00367, complete in this genome)]
1) Dimethylallyl diphosphate + Isopentenyl diphosphate <=> Geranyl diphosphate. Dimethylallyl diphosphate + Isopentenyl diphosphate <=> Diphosphate + Geranyl diphosphate (R01658, EC 2.5.1.1). Catalysed by farnesyl diphosphate synthase: 126272190, 126272193, 126272194, 126314466, 126314470, 126314472; geranylgeranyl diphosphate synthase, type III: qm (126278539).
2) Geranyl diphosphate + Isopentenyl diphosphate <=> trans,trans-Farnesyl diphosphate. Geranyl diphosphate + Isopentenyl diphosphate <=> Diphosphate + trans,trans-Farnesyl diphosphate (R02003, EC 2.5.1.10). Catalysed by farnesyl diphosphate synthase: 126272190, 126272193, 126272194, 126314466, 126314470, 126314472; geranylgeranyl diphosphate synthase, type III: qm.
3) trans,trans-Farnesyl diphosphate + Isopentenyl diphosphate <=> Geranylgeranyl diphosphate. trans,trans-Farnesyl diphosphate + Isopentenyl diphosphate <=> Diphosphate + Geranylgeranyl diphosphate (R02061, EC 2.5.1.29). Catalysed by geranylgeranyl diphosphate synthase, type III: qm.

[Photorespiration (module M00532, partly present)]
1) D-Ribulose 1,5-bisphosphate <=> 2-Phosphoglycolate + 3-Phospho-D-glycerate. Reaction R03140. No gene is listed for this step.
2) 2-Phosphoglycolate <=> Glycolate. 2-Phosphoglycolate + H2O <=> Glycolate + Orthophosphate (R01334, EC 3.1.3.18). Catalysed by phosphoglycolate phosphatase: 126323702, 126354128, 126355001.
3) Glycolate + Oxygen <=> Glyoxylate + Hydrogen peroxide (R00475, EC 1.1.3.15). Catalysed by (S)-2-hydroxy-acid oxidase: Hao (126284135), 126325799.
4) Hydrogen peroxide <=> Oxygen. 2 Hydrogen peroxide <=> Oxygen + 2 H2O (R00009, EC 1.11.1.6). Catalysed by catalase: 126276533, 126318362.
5) From the product of step 3: Glyoxylate + L-Glutamate <=> 2-Oxoglutarate + Glycine. Glycine + 2-Oxoglutarate <=> Glyoxylate + L-Glutamate (R00372, EC 2.6.1.44). Catalysed by alanine-glyoxylate transaminase / (R)-3-amino-2-methylpropionate-pyruvate transaminase: 126354727, 126354731; alanine-glyoxylate transaminase / serine-glyoxylate transaminase / serine-pyruvate transaminase: 126353750, 126355828, 126355964.
  Alternative to step 5: Glyoxylate => Glycine. L-Alanine + Glyoxylate <=> Pyruvate + Glycine (R00369, EC 2.6.1.44). Catalysed by alanine-glyoxylate transaminase / (R)-3-amino-2-methylpropionate-pyruvate transaminase: 126354727, 126354731; alanine-glyoxylate transaminase / serine-glyoxylate transaminase / serine-pyruvate transaminase: 126353750, 126355828, 126355964.
6) Glycine <=> L-Serine. 5,10-Methylenetetrahydrofolate + Glycine + H2O <=> Tetrahydrofolate + L-Serine (R00945, EC 2.1.2.1). Catalysed by glycine hydroxymethyltransferase: 126295024, 126297764, 126316752, Shmt (126325353), 126327203.
7) L-Serine + Glyoxylate <=> Hydroxypyruvate + Glycine (R00588, EC 2.6.1.45). Catalysed by alanine-glyoxylate transaminase / serine-glyoxylate transaminase / serine-pyruvate transaminase: 126353750, 126355828, 126355964.
8) Hydroxypyruvate <=> D-Glycerate. D-Glycerate + NAD+ <=> Hydroxypyruvate + NADH + H+ (R01388, EC 1.1.1.81). Catalysed by glyoxylate/hydroxypyruvate reductase: 126335274. Alternatively: D-Glycerate + NADP+ <=> Hydroxypyruvate + NADPH + H+ (R01392, EC 1.1.1.79, 1.1.1.81). Catalysed by glyoxylate/hydroxypyruvate reductase: 126335274.
9) D-Glycerate <=> 3-Phospho-D-glycerate. Reaction R01514. No gene is listed for this step.
10) From the product of step 7: Glycine <=> Ammonia. Glycine + Tetrahydrofolate + NAD+ <=> 5,10-Methylenetetrahydrofolate + Ammonia + CO2 + NADH + H+ (R01221, EC 1.4.1.27). Catalysed by glycine cleavage system P protein (glycine dehydrogenase): 126298909; dihydrolipoyl dehydrogenase: 126279031, 126297520, 126316432; glycine cleavage system T protein (aminomethyltransferase): 126293404; glycine cleavage system H protein: ppl (126267350).

[Ascorbate biosynthesis, plants, fructose-6P => ascorbate (module M00114, partly present)]
1) D-Fructose 6-phosphate <=> D-Mannose 6-phosphate. D-Mannose 6-phosphate <=> D-Fructose 6-phosphate (R00772, EC 5.3.1.8). Catalysed by mannose-6-phosphate isomerase: 126267072.
2) D-Mannose 6-phosphate <=> D-Mannose 1-phosphate (R01818, EC 5.4.2.8). Catalysed by phosphomannomutase: 126327196; phosphomannomutase: Pmm2 (126328126).
3) D-Mannose 1-phosphate <=> GDP-mannose. GTP + D-Mannose 1-phosphate <=> Diphosphate + GDP-mannose (R00885, EC 2.7.7.13). Catalysed by mannose-1-phosphate guanylyltransferase: Gmppb (126266858), Gmppa (126277998), 126315286.
4) GDP-mannose <=> GDP-L-galactose (R00889, EC 5.1.3.18). Catalysed by GDP-D-mannose 3', 5'-epimerase: 126316922.
5) GDP-L-galactose <=> beta-L-Galactose 1-phosphate. Reaction R07678. No gene is listed for this step.
6) beta-L-Galactose 1-phosphate <=> L-Galactose. beta-L-Galactose 1-phosphate + H2O <=> L-Galactose + Orthophosphate (R07674, EC 3.1.3.93). Catalysed by inositol-phosphate phosphatase / L-galactose 1-phosphate phosphatase: 126324494.
7) L-Galactose <=> L-Galactono-1,4-lactone. L-Galactose + NAD+ <=> L-Galactono-1,4-lactone + NADH + H+ (R07675, EC 1.1.1.316). Catalysed by L-galactose dehydrogenase: 126326080.
8) L-Galactono-1,4-lactone <=> Ascorbate. Reaction R00640. No gene is listed for this step.

[C5 isoprenoid biosynthesis, mevalonate pathway (module M00095, partly present)]
1) Acetyl-CoA <=> Acetoacetyl-CoA. 2 Acetyl-CoA <=> CoA + Acetoacetyl-CoA (R00238, EC 2.3.1.16, 2.3.1.9). Catalysed by acetyl-CoA C-acetyltransferase: 126297583, 126298934, Acat1 (126336244); acetyl-CoA acyltransferase 2: 126267292, 126267314; acetyl-CoA acyltransferase: Mtpbeta (126277950); acetyl-CoA acyltransferase 1: 126325501.
2) Acetoacetyl-CoA + Acetyl-CoA <=> (S)-3-Hydroxy-3-methylglutaryl-CoA. (S)-3-Hydroxy-3-methylglutaryl-CoA + CoA <=> Acetyl-CoA + H2O + Acetoacetyl-CoA (R01978, EC 2.3.3.10). Catalysed by hydroxymethylglutaryl-CoA synthase: 126284483, 126323779.
3) (S)-3-Hydroxy-3-methylglutaryl-CoA <=> (R)-Mevalonate. (R)-Mevalonate + CoA + 2 NADP+ <=> (S)-3-Hydroxy-3-methylglutaryl-CoA + 2 NADPH + 2 H+ (R02082, EC 1.1.1.34). Catalysed by hydroxymethylglutaryl-CoA reductase (NADPH): Hmgcr (126272744).
4) (R)-Mevalonate <=> (R)-5-Phosphomevalonate. Reaction R02245. No gene is listed for this step.
5) (R)-5-Phosphomevalonate <=> (R)-5-Diphosphomevalonate. ATP + (R)-5-Phosphomevalonate <=> ADP + (R)-5-Diphosphomevalonate (R03245, EC 2.7.4.2). Catalysed by phosphomevalonate kinase: 126282150.
6) (R)-5-Diphosphomevalonate <=> Isopentenyl diphosphate. ATP + (R)-5-Diphosphomevalonate <=> ADP + Orthophosphate + Isopentenyl diphosphate + CO2 (R01121, EC 4.1.1.33). Catalysed by diphosphomevalonate decarboxylase: Mvd (126267281), 126330063.
7) Isopentenyl diphosphate <=> Dimethylallyl diphosphate (R01123, EC 5.3.3.2). Catalysed by isopentenyl-diphosphate Delta-isomerase: 126268218, 126315366.

[Glyoxylate cycle (module M00012, partly present)]
1) Acetyl-CoA + Oxaloacetate <=> Citrate. Citrate + CoA <=> Acetyl-CoA + H2O + Oxaloacetate (R00351, EC 2.3.3.1). Catalysed by citrate synthase: kdn (126295119), 126315349, 126318428.
2) Citrate <=> cis-Aconitate. Citrate <=> cis-Aconitate + H2O (R01325, EC 4.2.1.3). Catalysed by aconitate hydratase: 126322585, 126334594, 126334595, 126334596, 126365941.
3) cis-Aconitate <=> Isocitrate. Isocitrate <=> cis-Aconitate + H2O (R01900, EC 4.2.1.3). Catalysed by aconitate hydratase: 126322585, 126334594, 126334595, 126334596, 126365941.
4) Isocitrate <=> Glyoxylate. Reaction R00479. No gene is listed for this step.
5) Acetyl-CoA + Glyoxylate <=> (S)-Malate. (S)-Malate + CoA <=> Acetyl-CoA + H2O + Glyoxylate (R00472, EC 2.3.3.9). Catalysed by malate synthase: 126318308.
6) (S)-Malate <=> Oxaloacetate. (S)-Malate + NAD+ <=> Oxaloacetate + NADH + H+ (R00342, EC 1.1.1.37). Catalysed by malate dehydrogenase: 126315362; malate dehydrogenase: Mdh1 (126279081), 126304666, 126319849; malate dehydrogenase: Mdh2 (126284075).

[Ornithine-ammonia cycle (module M00978, partly present)]
1) Ammonia <=> L-Glutamine. ATP + L-Glutamate + Ammonia <=> ADP + Orthophosphate + L-Glutamine (R00253, EC 6.3.1.2). Catalysed by glutamine synthetase: 126268518, 126317104.
2) L-Glutamine <=> Carbamoyl phosphate. 2 ATP + L-Glutamine + HCO3- + H2O <=> 2 ADP + Orthophosphate + L-Glutamate + Carbamoyl phosphate (R00575, EC 6.3.5.5). Catalysed by carbamoyl-phosphate synthase / aspartate carbamoyltransferase / dihydroorotase: 126318424, rudimentary (126355867).
3) Carbamoyl phosphate <=> L-Citrulline. Reaction R01398. No gene is listed for this step.
4) L-Citrulline <=> N-(L-Arginino)succinate. ATP + L-Citrulline + L-Aspartate <=> AMP + Diphosphate + N-(L-Arginino)succinate (R01954, EC 6.3.4.5). Catalysed by argininosuccinate synthase: Ass (126298883).
5) N-(L-Arginino)succinate <=> L-Arginine. N-(L-Arginino)succinate <=> Fumarate + L-Arginine (R01086, EC 4.3.2.1). Catalysed by argininosuccinate lyase: Argl (126271222).
6) L-Arginine <=> CO2 + Ammonia. Reaction R13308. No gene is listed for this step.

[Further reactions]
  Isofucosterol <=> beta-Sitosterol. Isofucosterol + NADPH + H+ <=> beta-Sitosterol + NADP+ (R07488, EC 1.3.1.-). Catalysed by Delta24-sterol reductase: 126297976.
  24-Methylenecholesterol <=> Campesterol. 24-Methylenecholesterol + NADPH + H+ <=> Campesterol + NADP+ (R07493, EC 1.3.1.-). Catalysed by Delta24-sterol reductase: 126297976.
  OPC8-CoA <=> trans-2-Enoyl-OPC8-CoA. OPC8-CoA + FAD <=> trans-2-Enoyl-OPC8-CoA + FADH2 (R07888, EC 1.3.3.6). Catalysed by acyl-CoA oxidase: 126267337, 126268198, 126272745, ACOX1 (126282276), 126318617, 126345263, 126365841.
  3-Oxo-OPC8-CoA <=> OPC6-CoA. OPC6-CoA + Acetyl-CoA <=> CoA + 3-Oxo-OPC8-CoA (R07891, EC 2.3.1.16). Catalysed by acetyl-CoA acyltransferase 1: 126325501.
  OPC6-CoA <=> trans-2-Enoyl-OPC6-CoA. OPC6-CoA + FAD <=> trans-2-Enoyl-OPC6-CoA + FADH2 (R07892, EC 1.3.3.6). Catalysed by acyl-CoA oxidase: 126267337, 126268198, 126272745, ACOX1, 126318617, 126345263, 126365841.
  3-Oxo-OPC6-CoA <=> OPC4-CoA. OPC4-CoA + Acetyl-CoA <=> CoA + 3-Oxo-OPC6-CoA (R07895, EC 2.3.1.16). Catalysed by acetyl-CoA acyltransferase 1: 126325501.
  OPC4-CoA <=> trans-2-Enoyl-OPC4-CoA. OPC4-CoA + FAD <=> trans-2-Enoyl-OPC4-CoA + FADH2 (R07896, EC 1.3.3.6). Catalysed by acyl-CoA oxidase: 126267337, 126268198, 126272745, ACOX1, 126318617, 126345263, 126365841.
  3-Oxo-OPC4-CoA <=> (+)-7-Isojasmonic acid CoA. (+)-7-Isojasmonic acid CoA + Acetyl-CoA <=> CoA + 3-Oxo-OPC4-CoA (R07899, EC 2.3.1.16). Catalysed by acetyl-CoA acyltransferase 1: 126325501.
  4-Coumarate <=> p-Coumaroyl-CoA. ATP + 4-Coumarate + CoA <=> AMP + Diphosphate + p-Coumaroyl-CoA (R01616, EC 6.2.1.12). Catalysed by 4-coumarate--CoA ligase: 126291873, 126347783.
  3-Methyl-2-oxobutanoic acid <=> L-Valine. L-Valine + 2-Oxoglutarate <=> 3-Methyl-2-oxobutanoic acid + L-Glutamate (R01214, EC 2.6.1.42). Catalysed by branched-chain amino acid aminotransferase: Bcat (126282519).
  (S)-3-Methyl-2-oxopentanoic acid <=> L-Isoleucine. L-Isoleucine + 2-Oxoglutarate <=> (S)-3-Methyl-2-oxopentanoic acid + L-Glutamate (R02199, EC 2.6.1.42). Catalysed by branched-chain amino acid aminotransferase: Bcat.
  L-Glutamate <=> L-Glutamyl-tRNA(Glu). tRNA(Glu) + L-Glutamate + ATP <=> L-Glutamyl-tRNA(Glu) + Diphosphate + AMP (R05578, EC 6.1.1.17). Catalysed by glutamyl-tRNA synthetase: 126326029, GluRS-m (126335341); bifunctional glutamyl/prolyl-tRNA synthetase: GluProRS (126347959).
  Riboflavin <=> FMN. ATP + Riboflavin <=> ADP + FMN (R00549, EC 2.7.1.26). Catalysed by riboflavin kinase: Rfk (126329088).
  FMN <=> FAD. ATP + FMN <=> Diphosphate + FAD (R00161, EC 2.7.7.2). Catalysed by FAD synthetase: 126354662, 126358186.
  4-Hydroxybenzoate + all-trans-Polyprenyl diphosphate <=> 4-Hydroxy-3-polyprenylbenzoate. all-trans-Polyprenyl diphosphate + 4-Hydroxybenzoate <=> 4-Hydroxy-3-polyprenylbenzoate + Diphosphate (R05000, EC 2.5.1.39). Catalysed by 4-hydroxybenzoate polyprenyltransferase: Coq2 (126281542).
  2-Methoxy-6-all-trans-polyprenyl-1,4-benzoquinol <=> 5-Methoxy-2-methyl-3-(all-trans-polyprenyl)benzene-1,4-diol. S-Adenosyl-L-methionine + 2-Methoxy-6-all-trans-polyprenyl-1,4-benzoquinol <=> S-Adenosyl-L-homocysteine + 5-Methoxy-2-methyl-3-(all-trans-polyprenyl)benzene-1,4-diol (R09737, EC 2.1.1.201). Catalysed by 2-methoxy-6-polyprenyl-1,4-benzoquinol methylase: Coq5 (126285364).
  5-Methoxy-2-methyl-3-(all-trans-polyprenyl)benzene-1,4-diol <=> 3-Demethylubiquinol. 5-Methoxy-2-methyl-3-(all-trans-polyprenyl)benzene-1,4-diol + Reduced acceptor + Oxygen <=> 3-Demethylubiquinol + Acceptor + H2O (R12067, EC 1.14.99.60). Catalysed by 3-demethoxyubiquinol 3-hydroxylase: Coq7 (126271929).
  L-Methionine <=> S-Adenosyl-L-methionine. Orthophosphate + Diphosphate + S-Adenosyl-L-methionine <=> ATP + L-Methionine + H2O (R00177, EC 2.5.1.6). Catalysed by S-adenosylmethionine synthetase: Sam-S (126278447), 126304721, 126353780.
  Phosphoenolpyruvate + D-Erythrose 4-phosphate <=> 2-Dehydro-3-deoxy-D-arabino-heptonate 7-phosphate. Phosphoenolpyruvate + D-Erythrose 4-phosphate + H2O <=> 2-Dehydro-3-deoxy-D-arabino-heptonate 7-phosphate + Orthophosphate (R01826, EC 2.5.1.54). Catalysed by 3-deoxy-7-phosphoheptulonate synthase: 126313399.
  5-O-(1-Carboxyvinyl)-3-phosphoshikimate <=> Chorismate. 5-O-(1-Carboxyvinyl)-3-phosphoshikimate <=> Chorismate + Orthophosphate (R01714, EC 4.2.3.5). Catalysed by chorismate synthase: 126313361.
  Phosphoenolpyruvate <=> 3-Phosphonopyruvate (R00661, EC 5.4.2.9). Catalysed by phosphoenolpyruvate phosphomutase: 126354574.
  3-Phosphonopyruvate <=> Phosphonoacetaldehyde. 3-Phosphonopyruvate <=> Phosphonoacetaldehyde + CO2 (R04053, EC 4.1.1.82). Catalysed by phosphonopyruvate decarboxylase: 126298672.
  L-Tryptophan <=> Tryptamine. L-Tryptophan <=> Tryptamine + CO2 (R00685, EC 4.1.1.105, 4.1.1.28). Catalysed by aromatic-L-amino-acid/L-tryptophan decarboxylase: 126271954, 126271955.
  Amylose <=> Starch (R02110, EC 2.4.1.18). Catalysed by 1,4-alpha-glucan branching enzyme: 126299493, 126326124.
  L-Aspartate <=> beta-Alanine. L-Aspartate <=> beta-Alanine + CO2 (R00489, EC 4.1.1.11, 4.1.1.15). Catalysed by glutamate decarboxylase: Gad1 (126298632); sulfinoalanine decarboxylase / aspartate 1-decarboxylase: 126268126, 126348887, black (126354995).
  Phenylpyruvate <=> L-Phenylalanine. L-Phenylalanine + 2-Oxoglutarate <=> Phenylpyruvate + L-Glutamate (R00694, EC 2.6.1.1, 2.6.1.5). Catalysed by tyrosine aminotransferase: Tat (126333363); aspartate aminotransferase, cytoplasmic: 126311233, 126354089, 126354736, 126354737, 126354849, 126355781, Got1 (126356262); aspartate aminotransferase, mitochondrial: Got2 (126272037), 126319940.
  24-Methylenecholesterol <=> 24-epi-Campesterol. 24-Methylenecholesterol + NADPH + H+ <=> 24-epi-Campesterol + NADP+ (R11096, EC 1.3.1.-). Catalysed by Delta24-sterol reductase: 126297976.
  trans,trans-Farnesyl diphosphate <=> ditrans,polycis-Polyprenyl diphosphate. trans,trans-Farnesyl diphosphate + n Isopentenyl diphosphate <=> ditrans,polycis-Polyprenyl diphosphate + n Diphosphate (R05556, EC 2.5.1.87). Catalysed by ditrans,polycis-polyprenyl diphosphate synthase: Dhdds (126298987), 126316782.
  trans,trans-Farnesyl diphosphate <=> all-trans-Decaprenyl diphosphate. trans,trans-Farnesyl diphosphate + 7 Isopentenyl diphosphate <=> all-trans-Decaprenyl diphosphate + 7 Diphosphate (R09249, EC 2.5.1.91). Catalysed by decaprenyl-diphosphate synthase subunit 1: 126293308; decaprenyl-diphosphate synthase subunit 2: Pdss2 (126284173).
  trans,trans-Farnesyl diphosphate <=> S-Farnesyl protein. trans,trans-Farnesyl diphosphate + Protein-cysteine <=> S-Farnesyl protein + Diphosphate (R09844, EC 2.5.1.58). Catalysed by protein farnesyltransferase subunit beta: Fntb (126266676); protein farnesyltransferase/geranylgeranyltransferase type-1 subunit alpha: Fnta (126281502).
  S-Farnesyl protein <=> Protein C-terminal S-farnesyl-L-cysteine. S-Farnesyl protein + H2O <=> Protein C-terminal S-farnesyl-L-cysteine + Peptide (R09845, EC 3.4.24.84). Catalysed by STE24 endopeptidase: 126272325; intramembrane prenyl-peptidase: Sras (126268190).
  Protein C-terminal S-farnesyl-L-cysteine <=> Protein C-terminal S-farnesyl-L-cysteine methyl ester. S-Adenosyl-L-methionine + Protein C-terminal S-farnesyl-L-cysteine <=> S-Adenosyl-L-homocysteine + Protein C-terminal S-farnesyl-L-cysteine methyl ester (R04496, EC 2.1.1.100). Catalysed by protein-S-isoprenylcysteine O-methyltransferase: ste14 (126294981).
  Farnesylcysteine <=> 2-trans,6-trans-Farnesal. Farnesylcysteine + Oxygen + H2O <=> 2-trans,6-trans-Farnesal + L-Cysteine + Hydrogen peroxide (R09562, EC 1.8.3.5, 1.8.3.6). Catalysed by prenylcysteine oxidase / farnesylcysteine lyase: 126346176.
  Zymosterol <=> 5alpha-Cholest-8-en-3beta-ol. Zymosterol + NADPH + H+ <=> 5alpha-Cholest-8-en-3beta-ol + NADP+ (R07498, EC 1.3.1.72). Catalysed by Delta24-sterol reductase: 126297976.
  Acyl-carrier protein + Malonyl-CoA <=> Malonyl-[acyl-carrier protein]. Malonyl-CoA + Acyl-carrier protein <=> CoA + Malonyl-[acyl-carrier protein] (R01626, EC 2.3.1.39). Catalysed by [acyl-carrier-protein] S-malonyltransferase: beg (126365753).
  Acetyl-CoA + Oxaloacetate <=> Citrate. ATP + Citrate + CoA <=> ADP + Orthophosphate + Acetyl-CoA + Oxaloacetate (R00352, EC 2.3.3.8). Catalysed by ATP citrate (pro-S)-lyase: ATPCL (126299402), 126325839, 126325840.
  Acetyl-CoA <=> Malonyl-CoA. ATP + Acetyl-CoA + HCO3- <=> ADP + Orthophosphate + Malonyl-CoA (R00742, EC 6.4.1.2). Catalysed by acetyl-CoA carboxylase / biotin carboxylase 1: ACC (126285378).
  Acetaldehyde <=> Acetate. Acetaldehyde + NAD+ + H2O <=> Acetate + NADH + H+ (R00710, EC 1.2.1.3). Catalysed by aldehyde dehydrogenase (NAD+): Aldh (126281446), 126282043, 126282050; aldehyde dehydrogenase family 9 member A1: 126364944; aldehyde dehydrogenase family 7 member A1: 126266840, 126350022.
  Acetate <=> Acetyl-CoA. ATP + Acetate + CoA <=> AMP + Diphosphate + Acetyl-CoA (R00235, EC 6.2.1.1). Catalysed by acetyl-CoA synthetase: 126320755, AcCoAS (126365769).
  Propanoyl-CoA + Acetyl-CoA <=> 2-Methylacetoacetyl-CoA. Propanoyl-CoA + Acetyl-CoA <=> CoA + 2-Methylacetoacetyl-CoA (R00927, EC 2.3.1.16). Catalysed by acetyl-CoA acyltransferase 2: 126267292, 126267314; acetyl-CoA acyltransferase: Mtpbeta; acetyl-CoA acyltransferase 1: 126325501.
  trans-Cinnamate <=> Cinnamoyl-CoA. ATP + trans-Cinnamate + CoA <=> AMP + Diphosphate + Cinnamoyl-CoA (R02255, EC 6.2.1.12). Catalysed by 4-coumarate--CoA ligase: 126291873, 126347783.
  Acetaldehyde <=> Acetate. Acetaldehyde + NADP+ + H2O <=> Acetate + NADPH + H+ (R00711, EC 1.2.1.5). Catalysed by aldehyde dehydrogenase (NAD(P)+): 126272812, Aldh-III (126273088).
  Very-long-chain acyl-CoA + Malonyl-CoA <=> Very-long-chain 3-oxoacyl-CoA. Very-long-chain acyl-CoA + Malonyl-CoA <=> Very-long-chain 3-oxoacyl-CoA + CO2 + CoA (R10825, EC 2.3.1.199). Catalysed by elongation of very long chain fatty acids protein 6: Baldspot (126284002); elongation of very long chain fatty acids protein 4: 126281230; elongation of very long chain fatty acids protein 7: 126297673, 126298001, 126298530, 126299408.
  Malonyl-CoA <=> Dodecanoyl-[acyl-carrier protein]. Malonyl-CoA + Acetyl-CoA <=> Dodecanoyl-[acyl-carrier protein] (R11671). Catalysed by [acyl-carrier-protein] S-malonyltransferase: beg.
  4-Hydroxybenzoate + all-trans-Nonaprenyl diphosphate <=> 3-Nonaprenyl-4-hydroxybenzoate. all-trans-Nonaprenyl diphosphate + 4-Hydroxybenzoate <=> Diphosphate + 3-Nonaprenyl-4-hydroxybenzoate (R07273, EC 2.5.1.39). Catalysed by 4-hydroxybenzoate polyprenyltransferase: Coq2.
  L-Aspartate <=> Oxaloacetate. L-Aspartate + 2-Oxoglutarate <=> Oxaloacetate + L-Glutamate (R00355, EC 2.6.1.1). Catalysed by aspartate aminotransferase, cytoplasmic: 126311233, 126354089, 126354736, 126354737, 126354849, 126355781, Got1; aspartate aminotransferase, mitochondrial: Got2, 126319940.
  Pyruvate <=> Phosphoenolpyruvate. ATP + Pyruvate <=> ADP + Phosphoenolpyruvate (R00200, EC 2.7.1.40). Catalysed by pyruvate kinase: 126267749, 126274964, 126293375, 126316768, 126334839.
  Pyruvate <=> Acetyl-CoA. Pyruvate + CoA + NAD+ <=> Acetyl-CoA + CO2 + NADH + H+ (R00209, EC 1.2.1.104). Catalysed by pyruvate dehydrogenase E1 component subunit alpha: 126316948, 126336481, 126355197; pyruvate dehydrogenase E1 component subunit beta: Pdhb (126297871), 126322405; dihydrolipoyl dehydrogenase: 126279031, 126297520, 126316432; pyruvate dehydrogenase E2 component (dihydrolipoyllysine-residue acetyltransferase): 126315311, muc (126334843).
  Oxaloacetate <=> Phosphoenolpyruvate. GTP + Oxaloacetate <=> GDP + Phosphoenolpyruvate + CO2 (R00431, EC 4.1.1.32). Catalysed by phosphoenolpyruvate carboxykinase (GTP): 126278052.
  Oxaloacetate <=> Phosphoenolpyruvate. ITP + Oxaloacetate <=> IDP + Phosphoenolpyruvate + CO2 (R00726, EC 4.1.1.32). Catalysed by phosphoenolpyruvate carboxykinase (GTP): 126278052.
  Caffeate <=> Caffeoyl-CoA. ATP + Caffeate + CoA <=> AMP + Diphosphate + Caffeoyl-CoA (R01943, EC 6.2.1.12). Catalysed by 4-coumarate--CoA ligase: 126291873, 126347783.
  Ferulate <=> Feruloyl-CoA. ATP + Ferulate + CoA <=> AMP + Diphosphate + Feruloyl-CoA (R02194, EC 6.2.1.12). Catalysed by 4-coumarate--CoA ligase: 126291873, 126347783.
  Sinapyl alcohol <=> Syringyl lignin (R03919, EC 1.11.1.7). Catalysed by peroxidase: 126272126, 126272127, 126272128, 126272129, 126272130, 126272131, 126272132, 126272133, 126272382; peroxiredoxin 6: Prx6a (126272594).
  Sinapate <=> Sinapoyl-CoA. ATP + Sinapate + CoA <=> AMP + Diphosphate + Sinapoyl-CoA (R02221, EC 6.2.1.12). Catalysed by 4-coumarate--CoA ligase: 126291873, 126347783.
  5-Hydroxyferulic acid <=> 5-Hydroxyferuloyl-CoA. 5-Hydroxyferulic acid + CoA + ATP <=> 5-Hydroxyferuloyl-CoA + AMP + Diphosphate (R06583, EC 6.2.1.12). Catalysed by 4-coumarate--CoA ligase: 126291873, 126347783.
  3,4-Dihydroxy-L-phenylalanine <=> Dopamine. 3,4-Dihydroxy-L-phenylalanine <=> Dopamine + CO2 (R02080, EC 4.1.1.28). Catalysed by aromatic-L-amino-acid/L-tryptophan decarboxylase: 126271954, 126271955.
  Dopamine <=> 3,4-Dihydroxyphenylacetaldehyde. Dopamine + H2O + Oxygen <=> 3,4-Dihydroxyphenylacetaldehyde + Ammonia + Hydrogen peroxide (R04300, EC 1.4.3.4). Catalysed by monoamine oxidase: 126335010.
  L-Tyrosine <=> 3-(4-Hydroxyphenyl)pyruvate. L-Tyrosine + 2-Oxoglutarate <=> 3-(4-Hydroxyphenyl)pyruvate + L-Glutamate (R00734, EC 2.6.1.1, 2.6.1.5). Catalysed by tyrosine aminotransferase: Tat; aspartate aminotransferase, cytoplasmic: 126311233, 126354089, 126354736, 126354737, 126354849, 126355781, Got1; aspartate aminotransferase, mitochondrial: Got2, 126319940.
  L-Tyrosine <=> Tyramine. L-Tyrosine <=> Tyramine + CO2 (R00736, EC 4.1.1.28). Catalysed by aromatic-L-amino-acid/L-tryptophan decarboxylase: 126271954, 126271955.
  L-Tyrosine <=> 3,4-Dihydroxy-L-phenylalanine. L-Tyrosine + Tetrahydrobiopterin + Oxygen <=> 3,4-Dihydroxy-L-phenylalanine + 4a-Hydroxytetrahydrobiopterin (R07212, EC 1.14.16.2). Catalysed by tyrosine 3-monooxygenase: ple (126365745).
  Coniferyl alcohol <=> Guaiacyl lignin (R02596, EC 1.11.1.7). Catalysed by peroxidase: 126272126, 126272127, 126272128, 126272129, 126272130, 126272131, 126272132, 126272133, 126272382; peroxiredoxin 6: Prx6a.
  4-Coumaryl alcohol <=> p-Hydroxyphenyl lignin (R04007, EC 1.11.1.7). Catalysed by peroxidase: 126272126, 126272127, 126272128, 126272129, 126272130, 126272131, 126272132, 126272133, 126272382; peroxiredoxin 6: Prx6a.
  Dimethylallyl diphosphate <=> tRNA containing 6-isopentenyladenosine. Dimethylallyl diphosphate + tRNA adenine <=> Diphosphate + tRNA containing 6-isopentenyladenosine (R01122, EC 2.5.1.75). Catalysed by tRNA dimethylallyltransferase: 126354033.
  Menaquinol <=> 2,3-Epoxymenaquinone. 2,3-Epoxymenaquinone + Gla protein + H2O <=> Menaquinol + Gla protein precursor + CO2 + Oxygen (R09991, EC 4.1.1.90). Catalysed by vitamin K-dependent gamma-carboxylase: 126320553.
  Menaquinone <=> 2,3-Epoxymenaquinone. 2,3-Epoxymenaquinone + Dithiothreitol <=> Menaquinone + Oxidized dithiothreitol + H2O (R09992, EC 1.17.4.4). Catalysed by vitamin-K-epoxide reductase (warfarin-sensitive): Vkor (126284065).
  Phylloquinone <=> Vitamin K1 epoxide. Phylloquinone + Oxidized dithiothreitol + H2O <=> Vitamin K1 epoxide + Dithiothreitol (R03511, EC 1.17.4.4). Catalysed by vitamin-K-epoxide reductase (warfarin-sensitive): Vkor.
  Phylloquinol <=> Vitamin K1 epoxide. Gla protein + Vitamin K1 epoxide + H2O <=> Gla protein precursor + Phylloquinol + CO2 + Oxygen (R05144, EC 4.1.1.90). Catalysed by vitamin K-dependent gamma-carboxylase: 126320553.
  L-Histidine <=> Histamine. L-Histidine <=> Histamine + CO2 (R01167, EC 4.1.1.22). Catalysed by histidine decarboxylase: Hdc (126297689).
  L-Glutamate <=> 2-Oxoglutarate. 2 L-Glutamate + NAD+ <=> L-Glutamine + 2-Oxoglutarate + NADH + H+ (R00093, EC 1.4.1.14). Catalysed by glutamate synthase (NADH): 126284988.
  2-Oxoglutarate <=> Succinyl-CoA. 2-Oxoglutarate + CoA + NAD+ <=> Succinyl-CoA + CO2 + NADH + H+ (R08549, EC 1.2.1.105). Catalysed by 2-oxoglutarate dehydrogenase E1 component: 126284404, 126284405, 126315271, 126344642; dihydrolipoyl dehydrogenase: 126279031, 126297520, 126316432; 2-oxoglutarate dehydrogenase E2 component (dihydrolipoamide succinyltransferase): 126349195.
  L-Glutamate <=> L-Glutamyl 5-phosphate. ATP + L-Glutamate <=> ADP + L-Glutamyl 5-phosphate (R00239, EC 2.7.2.11). Catalysed by delta-1-pyrroline-5-carboxylate synthetase: P5CS (126276148).
  Uroporphyrinogen I <=> Coproporphyrinogen I. Uroporphyrinogen I <=> Coproporphyrinogen I + 4 CO2 (R04972, EC 4.1.1.37). Catalysed by uroporphyrinogen decarboxylase: Urod.
  Coproporphyrinogen III <=> Coproporphyrin III. Coproporphyrinogen III + 3 Oxygen <=> Coproporphyrin III + 3 Hydrogen peroxide (R04178, EC 1.3.3.15). Catalysed by protoporphyrinogen/coproporphyrinogen III oxidase: Ppox.
  Heme <=> Heme O. Heme + H2O + trans,trans-Farnesyl diphosphate <=> Heme O + Diphosphate (R07411, EC 2.5.1.141). Catalysed by heme o synthase: 126283383.
  Heme O <=> Heme A. Heme O + H2O + 2 Acceptor <=> Heme A + 2 Reduced acceptor (R07412, EC 1.17.99.9). Catalysed by heme a synthase: 126332104.
  3-Phospho-D-glycerate <=> 3-Phospho-D-glyceroyl phosphate. ATP + 3-Phospho-D-glycerate <=> ADP + 3-Phospho-D-glyceroyl phosphate (R01512, EC 2.7.2.3). Catalysed by phosphoglycerate kinase: Pgk (126284762), 126326590.
  3-Phospho-D-glycerate <=> 3-Phosphonooxypyruvate. 3-Phospho-D-glycerate + NAD+ <=> 3-Phosphonooxypyruvate + NADH + H+ (R01513, EC 1.1.1.95). Catalysed by D-3-phosphoglycerate dehydrogenase / 2-oxoglutarate reductase: 126295405, 126316771.
  L-Serine <=> Pyruvate. L-Serine <=> Pyruvate + Ammonia (R00220, EC 4.3.1.17, 4.3.1.19). Catalysed by threonine dehydratase: 126298221; L-serine/L-threonine ammonia-lyase: 126266599.
  L-Serine <=> O-Phospho-L-serine. O-Phospho-L-serine + H2O <=> L-Serine + Orthophosphate (R00582, EC 3.1.3.3). Catalysed by phosphoserine phosphatase: aay (126349907).
  O-Phospho-L-serine <=> 3-Phosphonooxypyruvate. O-Phospho-L-serine + 2-Oxoglutarate <=> 3-Phosphonooxypyruvate + L-Glutamate (R04173, EC 2.6.1.52). Catalysed by phosphoserine aminotransferase: 126293368.
  L-Serine <=> L-Cysteine. L-Serine + Hydrogen sulfide <=> L-Cysteine + H2O (R00891, EC 4.2.1.22). Catalysed by cystathionine beta-synthase: 126313300, 126330208.
  L-Serine <=> L-Cystathionine. L-Serine + L-Homocysteine <=> L-Cystathionine + H2O (R01290, EC 4.2.1.22). Catalysed by cystathionine beta-synthase: 126313300, 126330208.
  L-Cystathionine <=> L-Cysteine. L-Cystathionine + H2O <=> L-Cysteine + Ammonia + 2-Oxobutanoate (R01001, EC 4.4.1.1). Catalysed by cystathionine gamma-lyase: Cth (126299553), 126328062.
  L-Cystathionine <=> L-Homocysteine. L-Cystathionine + H2O <=> L-Homocysteine + Ammonia + Pyruvate (R01286, EC 4.4.1.13). Catalysed by kynurenine---oxoglutarate transaminase / cysteine-S-conjugate beta-lyase / glutamine---phenylpyruvate transaminase: Kyat (126299105).
  2-Oxo-5-methylthiopentanoic acid <=> Homomethionine. 2-Oxo-5-methylthiopentanoic acid + L-Amino acid <=> Homomethionine + 2-Oxo acid (R08622, EC 2.6.1.-). Catalysed by branched-chain amino acid aminotransferase: Bcat.
  L-Homocysteine <=> L-Methionine. Betaine + L-Homocysteine <=> N,N-Dimethylglycine + L-Methionine (R02821, EC 2.1.1.5). Catalysed by betaine-homocysteine S-methyltransferase: 126354127.
  L-Homocysteine <=> L-Methionine. S-Methyl-L-methionine + L-Homocysteine <=> 2 L-Methionine (R11063, EC 2.1.1.10). Catalysed by homocysteine S-methyltransferase: 126322497, 126322561.
  D-Glycerate <=> 2-Phospho-D-glycerate. D-Glycerate + ATP <=> 2-Phospho-D-glycerate + ADP (R08572, EC 2.7.1.165). Catalysed by glycerate 2-kinase: 126278316.
  2-Phospho-D-glycerate <=> Phosphoenolpyruvate. 2-Phospho-D-glycerate <=> Phosphoenolpyruvate + H2O (R00658, EC 4.2.1.11). Catalysed by enolase 1/2/3: 126326075, 126354590, 126356014.
  2-Phospho-D-glycerate <=> 3-Phospho-D-glycerate (R01518, EC 5.4.2.11). Catalysed by 2,3-bisphosphoglycerate-dependent phosphoglycerate mutase: 126267012, 126315365.
  Ammonia <=> L-Glutamine. L-Glutamine + H2O <=> L-Glutamate + Ammonia (R00256, EC 3.5.1.2, 6.3.5.5). Catalysed by glutaminase: 126335878, GLS (126355378); carbamoyl-phosphate synthase / aspartate carbamoyltransferase / dihydroorotase: 126318424, rudimentary.
  L-Proline <=> (S)-1-Pyrroline-5-carboxylate. L-Proline + NAD+ <=> (S)-1-Pyrroline-5-carboxylate + NADH + H+ (R01248, EC 1.5.1.2). Catalysed by pyrroline-5-carboxylate reductase: 126266997, P5cr-2 (126267473).
  L-Proline <=> (S)-1-Pyrroline-5-carboxylate. L-Proline + NADP+ <=> (S)-1-Pyrroline-5-carboxylate + NADPH + H+ (R01251, EC 1.5.1.2). Catalysed by pyrroline-5-carboxylate reductase: 126266997, P5cr-2.
  L-Proline <=> (S)-1-Pyrroline-5-carboxylate. L-Proline + Quinone <=> (S)-1-Pyrroline-5-carboxylate + Hydroquinone (R01253, EC 1.5.5.2). Catalysed by proline dehydrogenase: 126284399.
  ATP + Glycerol <=> ADP + sn-Glycerol 3-phosphate (R00847, EC 2.7.1.30). Catalysed by glycerol kinase: Gk1 (126266706), mri (126268113), 126329925, 126335794, 126335847.
  ADP <=> ATP. ATP + H2O <=> ADP + Orthophosphate (R00086, EC 3.6.1.15). Catalysed by nucleoside-triphosphatase: 126267465.
  Links 1-Acylglycerol and Glycerol. 1-Acylglycerol + H2O <=> Glycerol + Fatty acid (R01351, EC 3.1.1.23). Catalysed by abhydrolase domain-containing protein 16A: 126365921.
  Links Glycerol and D-Glyceraldehyde. Glycerol + NAD+ <=> D-Glyceraldehyde + NADH + H+ (R01036, EC 1.1.1.21). Catalysed by aldehyde reductase: 126283956, 126283957, 126283958, 126283959, 126287659, 126319934, 126357545.
  Links D-Glyceraldehyde and D-Glycerate. D-Glyceraldehyde + NAD+ + H2O <=> D-Glycerate + NADH + H+ (R01752, EC 1.2.1.3). Catalysed by aldehyde dehydrogenase (NAD+): Aldh, 126282043, 126282050; aldehyde dehydrogenase family 9 member A1: 126364944; aldehyde dehydrogenase family 7 member A1: 126266840, 126350022.
  1,2-Diacyl-sn-glycerol <=> Phosphatidate. Phosphatidate + H2O <=> 1,2-Diacyl-sn-glycerol + Orthophosphate (R02239, EC 3.1.3.4). Catalysed by phospholipid phosphatase: 126273080; diacylglycerol diphosphate phosphatase / phosphatidate phosphatase: 126268302.
  Phosphatidylserine <=> Phosphatidylethanolamine. Phosphatidylserine <=> Phosphatidylethanolamine + CO2 (R02055, EC 4.1.1.65). Catalysed by phosphatidylserine decarboxylase: Pisd (126284852).
  Phosphatidylethanolamine <=> Phosphatidate. Phosphatidylethanolamine + H2O <=> Ethanolamine + Phosphatidate (R02051, EC 3.1.4.4). Catalysed by phospholipase D1/2: Pld (126354992); phospholipase D3/4: 126278099, 126315322.
